Biosynthesis of secondary metabolites - Bacillus glycinifermentans (part 3 of 3)
KEGG pathway bgy01110
Organism: Bacillus glycinifermentans (Prokaryotes > Bacteria > Bacilli > Bacillus)
Projected from a reference pathway through KEGG orthologs, so not all of it need apply to this organism.

Further reactions:
L-Glutamate 5-semialdehyde <=> L-Glutamyl 5-phosphate. L-Glutamate 5-semialdehyde + Orthophosphate + NADP+ <=> L-Glutamyl 5-phosphate + NADPH + H+ (R03313, EC 1.2.1.41). Catalysed by glutamate-5-semialdehyde dehydrogenase: proA1 (BGLY_1404), BGLY_2298.
N-Acetyl-L-glutamate 5-semialdehyde <=> N-Acetyl-L-glutamate 5-phosphate. N-Acetyl-L-glutamate 5-semialdehyde + Orthophosphate + NADP+ <=> N-Acetyl-L-glutamate 5-phosphate + NADPH + H+ (R03443, EC 1.2.1.38). Catalysed by N-acetyl-gamma-glutamyl-phosphate reductase: argC (BGLY_1234).
S-Adenosylmethioninamine + Putrescine <=> Spermidine. S-Adenosylmethioninamine + Putrescine <=> 5'-Methylthioadenosine + Spermidine (R01920, EC 2.5.1.16). Catalysed by spermidine synthase: speE (BGLY_4379).
sn-Glycerol 3-phosphate <=> Glycerone phosphate. sn-Glycerol 3-phosphate + NAD+ <=> Glycerone phosphate + NADH + H+ (R00842, EC 1.1.1.94). Catalysed by glycerol-3-phosphate dehydrogenase (NAD(P)+): gpsA (BGLY_2693).
sn-Glycerol 3-phosphate <=> Glycerone phosphate. sn-Glycerol 3-phosphate + NADP+ <=> Glycerone phosphate + NADPH + H+ (R00844, EC 1.1.1.94). Catalysed by glycerol-3-phosphate dehydrogenase (NAD(P)+): gpsA.
sn-Glycerol 3-phosphate <=> Glycerone phosphate. sn-Glycerol 3-phosphate + FAD <=> Glycerone phosphate + FADH2 (R00848, EC 1.1.5.3). Catalysed by glycerol-3-phosphate dehydrogenase: glpD (BGLY_1023).
sn-Glycerol 3-phosphate <=> 1-Acyl-sn-glycerol 3-phosphate. Acyl phosphate + sn-Glycerol 3-phosphate <=> 1-Acyl-sn-glycerol 3-phosphate + Orthophosphate (R12241, EC 2.3.1.275). Catalysed by acyl phosphate:glycerol-3-phosphate acyltransferase: plsY (BGLY_2270).
D-Ribulose 5-phosphate <=> D-Xylulose 5-phosphate (R01529, EC 5.1.3.1). Catalysed by ribulose-phosphate 3-epimerase: rpe (BGLY_1796).
2-Polyprenyl-6-methoxy-1,4-benzoquinone <=> 2-Polyprenyl-3-methyl-6-methoxy-1,4-benzoquinone. 2-Polyprenyl-6-methoxy-1,4-benzoquinone + S-Adenosyl-L-methionine <=> 2-Polyprenyl-3-methyl-6-methoxy-1,4-benzoquinone + S-Adenosyl-L-homocysteine (R08774). Catalysed by demethylmenaquinone methyltransferase / 2-methoxy-6-polyprenyl-1,4-benzoquinol methylase: menG.
D-Fructose 6-phosphate <=> D-Fructose 1,6-bisphosphate. ATP + D-Fructose 6-phosphate <=> ADP + D-Fructose 1,6-bisphosphate (R00756, EC 2.7.1.11). Catalysed by 6-phosphofructokinase 1: pfkA (BGLY_3454).
D-Fructose 1,6-bisphosphate <=> Glycerone phosphate + D-Glyceraldehyde 3-phosphate (R01068, EC 4.1.2.13). Catalysed by fructose-bisphosphate aldolase, class II: fbaA (BGLY_4364).
D-Glyceraldehyde 3-phosphate <=> Glycerone phosphate (R01015, EC 5.3.1.1). Catalysed by triosephosphate isomerase (TIM): tpiA (BGLY_4048).
D-Glyceraldehyde 3-phosphate <=> 3-Phospho-D-glyceroyl phosphate. D-Glyceraldehyde 3-phosphate + Orthophosphate + NAD+ <=> 3-Phospho-D-glyceroyl phosphate + NADH + H+ (R01061, EC 1.2.1.12, 1.2.1.59). Catalysed by glyceraldehyde 3-phosphate dehydrogenase (phosphorylating): gapA (BGLY_4050); glyceraldehyde-3-phosphate dehydrogenase (NAD(P)+) (phosphorylating): gapB (BGLY_3440).
D-Glyceraldehyde 3-phosphate <=> 3-Phospho-D-glyceroyl phosphate. D-Glyceraldehyde 3-phosphate + Orthophosphate + NADP+ <=> 3-Phospho-D-glyceroyl phosphate + NADPH + H+ (R01063, EC 1.2.1.59). Catalysed by glyceraldehyde-3-phosphate dehydrogenase (NAD(P)+) (phosphorylating): gapB.
D-Glyceraldehyde 3-phosphate + D-Fructose 6-phosphate <=> D-Erythrose 4-phosphate + D-Xylulose 5-phosphate. D-Fructose 6-phosphate + D-Glyceraldehyde 3-phosphate <=> D-Erythrose 4-phosphate + D-Xylulose 5-phosphate (R01067, EC 2.2.1.1). Catalysed by transketolase: tkt (BGLY_2251).
D-Glyceraldehyde 3-phosphate + Sedoheptulose 7-phosphate <=> D-Xylulose 5-phosphate + D-Ribose 5-phosphate. Sedoheptulose 7-phosphate + D-Glyceraldehyde 3-phosphate <=> D-Ribose 5-phosphate + D-Xylulose 5-phosphate (R01641, EC 2.2.1.1). Catalysed by transketolase: tkt.
D-Ribose 5-phosphate <=> 5-Phospho-alpha-D-ribose 1-diphosphate. ATP + D-Ribose 5-phosphate <=> AMP + 5-Phospho-alpha-D-ribose 1-diphosphate (R01049, EC 2.7.6.1). Catalysed by ribose-phosphate pyrophosphokinase: prs (BGLY_0059).
D-Ribose 5-phosphate <=> D-Ribulose 5-phosphate (R01056, EC 5.3.1.6). Catalysed by ribose 5-phosphate isomerase B: ywlF (BGLY_4342).
D-Glyceraldehyde 3-phosphate + Sedoheptulose 7-phosphate <=> D-Erythrose 4-phosphate + D-Fructose 6-phosphate. Sedoheptulose 7-phosphate + D-Glyceraldehyde 3-phosphate <=> D-Erythrose 4-phosphate + D-Fructose 6-phosphate (R08575, EC 2.2.1.2). Catalysed by transaldolase: tal (BGLY_4363).
D-Fructose 6-phosphate <=> D-Fructose 1,6-bisphosphate. D-Fructose 1,6-bisphosphate + H2O <=> D-Fructose 6-phosphate + Orthophosphate (R00762, EC 3.1.3.11). Catalysed by fructose-1,6-bisphosphatase II: glpX (BGLY_4361).
2-Oxoadipate <=> Glutaryl-CoA. 2-Oxoadipate + CoA + NAD+ <=> Glutaryl-CoA + CO2 + NADH + H+ (R01933, EC 1.2.1.-). Catalysed by dihydrolipoyl dehydrogenase: BGLY_0871, pdhD, bfmBC; 2-oxoglutarate dehydrogenase E2 component (dihydrolipoamide succinyltransferase): BGLY_2510.
Deacetylcephalosporin C <=> Cephalosporin C. Cephalosporin C + H2O <=> Deacetylcephalosporin C + Acetate (R03062, EC 3.1.1.41). Catalysed by cephalosporin-C deacetylase: cah (BGLY_0386).
Indole <=> L-Tryptophan. L-Serine + Indole <=> L-Tryptophan + H2O (R00674, EC 4.2.1.20). Catalysed by tryptophan synthase alpha chain: trpA; tryptophan synthase beta chain: trpB.
S-Adenosyl-L-methionine <=> S-Adenosylmethioninamine. S-Adenosyl-L-methionine + H+ <=> S-Adenosylmethioninamine + CO2 (R00178, EC 4.1.1.50). Catalysed by S-adenosylmethionine decarboxylase: speH (BGLY_3439).
2,3,4,5-Tetrahydrodipicolinate <=> N-Acetyl-L-2-amino-6-oxopimelate. 2,3,4,5-Tetrahydrodipicolinate + Acetyl-CoA + H2O <=> N-Acetyl-L-2-amino-6-oxopimelate + CoA (R04364, EC 2.3.1.89). Catalysed by tetrahydrodipicolinate N-acetyltransferase: dapH (BGLY_1625).
L-Arginine <=> Urea + L-Ornithine. L-Arginine + H2O <=> L-Ornithine + Urea (R00551, EC 3.5.3.1). Catalysed by arginase: BGLY_0177, rocF (BGLY_0434).
L-Arginine <=> L-Citrulline. L-Arginine + H2O <=> L-Citrulline + Ammonia (R00552, EC 3.5.3.6). Catalysed by arginine deiminase: arcA (BGLY_4552).
L-Arginine <=> Agmatine. L-Arginine <=> Agmatine + CO2 (R00566, EC 4.1.1.19). Catalysed by arginine decarboxylase: speA (BGLY_1674).
Agmatine <=> Putrescine. Agmatine + H2O <=> Putrescine + Urea (R01157, EC 3.5.3.11). Catalysed by agmatinase: speB (BGLY_4378).
Propanoyl-CoA <=> (S)-Methylmalonyl-CoA. ATP + Propanoyl-CoA + HCO3- <=> ADP + Orthophosphate + (S)-Methylmalonyl-CoA (R01859, EC 6.4.1.3). Catalysed by propionyl-CoA carboxylase beta subunit: yqjD (BGLY_2847).
Prephenate <=> 3-(4-Hydroxyphenyl)pyruvate. Prephenate + NAD+ <=> 3-(4-Hydroxyphenyl)pyruvate + CO2 + NADH + H+ (R01728, EC 1.3.1.12). Catalysed by prephenate dehydrogenase: tyrA (BGLY_2671).
Isocitrate <=> Oxalosuccinate. Isocitrate + NADP+ <=> Oxalosuccinate + NADPH + H+ (R01899, EC 1.1.1.42). Catalysed by isocitrate dehydrogenase: icd (BGLY_3448).
Oxalosuccinate <=> 2-Oxoglutarate. Oxalosuccinate <=> 2-Oxoglutarate + CO2 (R00268, EC 1.1.1.42). Catalysed by isocitrate dehydrogenase: icd.
(S)-Malate <=> Fumarate. (S)-Malate <=> Fumarate + H2O (R01082, EC 4.2.1.2). Catalysed by fumarate hydratase, class II: fumC (BGLY_3880).
D-Glucose 1-phosphate <=> alpha-D-Glucose 6-phosphate (R00959, EC 5.4.2.2). Catalysed by phosphoglucomutase: pgcA (BGLY_1024).
alpha-D-Glucose 6-phosphate <=> beta-D-Glucose 6-phosphate (R02739, EC 5.3.1.9). Catalysed by glucose-6-phosphate isomerase: pgi (BGLY_3703).
beta-D-Glucose 6-phosphate <=> D-Glucono-1,5-lactone 6-phosphate. beta-D-Glucose 6-phosphate + NADP+ <=> D-Glucono-1,5-lactone 6-phosphate + NADPH + H+ (R02736, EC 1.1.1.363, 1.1.1.49). Catalysed by glucose-6-phosphate 1-dehydrogenase: zwf (BGLY_2832).
D-Glucono-1,5-lactone 6-phosphate <=> 6-Phospho-D-gluconate. D-Glucono-1,5-lactone 6-phosphate + H2O <=> 6-Phospho-D-gluconate (R02035, EC 3.1.1.31). Catalysed by 6-phosphogluconolactonase: BGLY_4463.
6-Phospho-D-gluconate <=> D-Ribulose 5-phosphate. 6-Phospho-D-gluconate + NADP+ <=> D-Ribulose 5-phosphate + CO2 + NADPH + H+ (R01528, EC 1.1.1.44). Catalysed by 6-phosphogluconate dehydrogenase: gndA (BGLY_2841), gntZ (BGLY_4674).
6-Phospho-D-gluconate <=> D-Ribulose 5-phosphate. 6-Phospho-D-gluconate + NAD+ <=> D-Ribulose 5-phosphate + CO2 + NADH + H+ (R10221, EC 1.1.1.343). Catalysed by 6-phosphogluconate dehydrogenase: gndA, gntZ.
beta-D-Glucose 6-phosphate <=> D-Glucono-1,5-lactone 6-phosphate. beta-D-Glucose 6-phosphate + NAD+ <=> D-Glucono-1,5-lactone 6-phosphate + NADH + H+ (R10907, EC 1.1.1.363). Catalysed by glucose-6-phosphate 1-dehydrogenase: zwf.
alpha-D-Glucose 6-phosphate <=> beta-D-Fructose 6-phosphate (R02740, EC 5.3.1.9). Catalysed by glucose-6-phosphate isomerase: pgi.
alpha-D-Glucose 6-phosphate <=> D-Fructose 6-phosphate (R13199, EC 5.3.1.9). Catalysed by glucose-6-phosphate isomerase: pgi.
D-Glucose 1-phosphate <=> D-Glucose 6-phosphate (R08639, EC 5.4.2.2). Catalysed by phosphoglucomutase: pgcA.
D-Glucose 6-phosphate <=> D-Glucose. ATP + D-Glucose <=> ADP + D-Glucose 6-phosphate (R00299, EC 2.7.1.2). Catalysed by glucokinase: glcK (BGLY_2937).
D-Gluconic acid <=> 6-Phospho-D-gluconate. ATP + D-Gluconic acid <=> ADP + 6-Phospho-D-gluconate (R01737, EC 2.7.1.12). Catalysed by gluconokinase: gntK (BGLY_4672).
D-Glucose 6-phosphate <=> D-Fructose 6-phosphate (R00771, EC 5.3.1.9). Catalysed by glucose-6-phosphate isomerase: pgi.
1D-myo-Inositol 3-phosphate <=> myo-Inositol. 1D-myo-Inositol 3-phosphate + H2O <=> myo-Inositol + Orthophosphate (R01187, EC 3.1.3.25). Catalysed by myo-inositol-1(or 4)-monophosphatase: yktc1 (BGLY_0304), suhB (BGLY_1679).
myo-Inositol <=> 2,4,6/3,5-Pentahydroxycyclohexanone. myo-Inositol + NAD+ <=> 2,4,6/3,5-Pentahydroxycyclohexanone + NADH + H+ (R01183, EC 1.1.1.18). Catalysed by myo-inositol 2-dehydrogenase / D-chiro-inositol 1-dehydrogenase: iolG (BGLY_4630).
Starch <=> Maltose + Dextrin. Starch <=> Dextrin + Maltose (R02112, EC 3.2.1.1, 3.2.1.133). Catalysed by alpha-amylase: amyS (BGLY_0685); cyclomaltodextrinase / maltogenic alpha-amylase / neopullulanase: BGLY_0687.
Maltodextrin <=> Maltose. Maltodextrin + H2O <=> Maltose (R11262, EC 3.2.1.1, 3.2.1.133). Catalysed by alpha-amylase: amyS; cyclomaltodextrinase / maltogenic alpha-amylase / neopullulanase: BGLY_0687.
L-Homoserine <=> O-Succinyl-L-homoserine. Succinyl-CoA + L-Homoserine <=> CoA + O-Succinyl-L-homoserine (R01777, EC 2.3.1.46). Catalysed by homoserine O-succinyltransferase/O-acetyltransferase: metA (BGLY_2583).
O-Succinyl-L-homoserine <=> Succinate + L-Cystathionine. O-Succinyl-L-homoserine + L-Cysteine <=> L-Cystathionine + Succinate (R03260, EC 2.5.1.48). Catalysed by cystathionine gamma-synthase: metI (BGLY_1307).
Succinate <=> Succinyl-CoA. ATP + Succinate + CoA <=> ADP + Orthophosphate + Succinyl-CoA (R00405, EC 6.2.1.5). Catalysed by succinyl-CoA synthetase alpha subunit: sucD (BGLY_1825); succinyl-CoA synthetase beta subunit: sucC (BGLY_1824).
Succinate <=> Fumarate. Quinone + Succinate <=> Hydroquinone + Fumarate (R02164, EC 1.3.5.1). Catalysed by succinate dehydrogenase flavoprotein subunit: sdhA (BGLY_3378); succinate dehydrogenase iron-sulfur subunit: sdhB (BGLY_3377); succinate dehydrogenase cytochrome b subunit: sdhC (BGLY_3379).
L-Threonine <=> 2-Oxobutanoate. L-Threonine <=> 2-Oxobutanoate + Ammonia (R00996, EC 4.3.1.19). Catalysed by threonine dehydratase: ilvA.
Penicillin <=> 6-Aminopenicillanate. Penicillin + H2O <=> Carboxylate + 6-Aminopenicillanate (R02170, EC 3.5.1.11). Catalysed by penicillin V amidase: BGLY_4606.
Penicillin <=> Penicilloic acid. Penicillin + H2O <=> Penicilloic acid (R06363, EC 3.5.2.6). Catalysed by beta-lactamase class A: BGLY_2792.
Fe-coproporphyrin III <=> Coproporphyrin III. Fe-coproporphyrin III + 2 H+ <=> Coproporphyrin III + Fe2+ (R11329, EC 4.99.1.9). Catalysed by protoporphyrin/coproporphyrin ferrochelatase: hemH, BGLY_4479.
Aminofructose 6-phosphate <=> Iminoerythrose 4-phosphate. Aminofructose 6-phosphate + D-Ribose 5-phosphate <=> Iminoerythrose 4-phosphate + Sedoheptulose 7-phosphate (R06590, EC 2.2.1.1). Catalysed by transketolase: tkt.
AMP <=> ADP. ATP + AMP <=> 2 ADP (R00127, EC 2.7.4.3). Catalysed by adenylate kinase: adk (BGLY_0144).
IMP <=> 1-(5'-Phosphoribosyl)-5-formamido-4-imidazolecarboxamide. IMP + H2O <=> 1-(5'-Phosphoribosyl)-5-formamido-4-imidazolecarboxamide (R01127, EC 3.5.4.10). Catalysed by phosphoribosylaminoimidazolecarboxamide formyltransferase / IMP cyclohydrolase: purH (BGLY_0727).
IMP <=> Xanthosine 5'-phosphate. IMP + NAD+ + H2O <=> Xanthosine 5'-phosphate + NADH + H+ (R01130, EC 1.1.1.205). Catalysed by IMP dehydrogenase: guaB (BGLY_0008).
Xanthosine 5'-phosphate <=> Xanthine. Xanthosine 5'-phosphate + Diphosphate <=> Xanthine + 5-Phospho-alpha-D-ribose 1-diphosphate (R02142, EC 2.4.2.22, 2.4.2.8). Catalysed by hypoxanthine phosphoribosyltransferase: hprT (BGLY_0076); xanthine phosphoribosyltransferase: xpt (BGLY_2605).
Xanthosine 5'-phosphate <=> Xanthosine. Xanthosine 5'-phosphate + H2O <=> Xanthosine + Orthophosphate (R02719, EC 3.1.3.5). Catalysed by 5'-nucleotidase: BGLY_3808; 2',3'-cyclic-nucleotide 2'-phosphodiesterase / 3'-nucleotidase / 5'-nucleotidase: yfkN (BGLY_0838).
Xanthosine <=> Xanthine. Xanthosine + Orthophosphate <=> Xanthine + alpha-D-Ribose 1-phosphate (R02297, EC 2.4.2.1). Catalysed by purine-nucleoside phosphorylase: punA (BGLY_2764); purine-nucleoside phosphorylase: deoD (BGLY_2536).
L-Asparagine <=> L-Aspartate. L-Asparagine + H2O <=> L-Aspartate + Ammonia (R00485, EC 3.5.1.1). Catalysed by L-asparaginase: BGLY_0328, ansA1 (BGLY_2705), ansA2 (BGLY_4465).
Sulfate <=> Adenylyl sulfate. ATP + Sulfate <=> Diphosphate + Adenylyl sulfate (R00529, EC 2.7.7.4). Catalysed by sulfate adenylyltransferase: sat (BGLY_1774).
L-Asparagine <=> L-Aspartate. ATP + L-Aspartate + L-Glutamine + H2O <=> AMP + Diphosphate + L-Asparagine + L-Glutamate (R00578, EC 6.3.5.4). Catalysed by asparagine synthase (glutamine-hydrolysing): asnO (BGLY_1202), asnB (BGLY_3603).
N-Acetylornithine <=> L-Ornithine. N-Acetylornithine + H2O <=> Acetate + L-Ornithine (R00669, EC 3.5.1.16). Catalysed by acetylornithine deacetylase: yodQ (BGLY_2549).
(S)-Lactate <=> Pyruvate. (S)-Lactate + NAD+ <=> Pyruvate + NADH + H+ (R00703, EC 1.1.1.27). Catalysed by L-lactate dehydrogenase: ldh1 (BGLY_0373).
Ethanol <=> Acetaldehyde. Ethanol + NADP+ <=> Acetaldehyde + NADPH + H+ (R00746, EC 1.1.1.2). Catalysed by alcohol dehydrogenase (NADP+): adhA (BGLY_2344).
Ethanol <=> Acetaldehyde. Ethanol + NAD+ <=> Acetaldehyde + NADH + H+ (R00754, EC 1.1.1.1). Catalysed by S-(hydroxymethyl)glutathione dehydrogenase / alcohol dehydrogenase: adhB (BGLY_4229); acetaldehyde dehydrogenase / alcohol dehydrogenase: BGLY_4675.
5-Phosphoribosylamine <=> 5-Phospho-alpha-D-ribose 1-diphosphate. 5-Phosphoribosylamine + Diphosphate + L-Glutamate <=> L-Glutamine + 5-Phospho-alpha-D-ribose 1-diphosphate + H2O (R01072, EC 2.4.2.14). Catalysed by amidophosphoribosyltransferase: purF (BGLY_0724).
L-Leucine <=> 4-Methyl-2-oxopentanoate. L-Leucine + H2O + NAD+ <=> 4-Methyl-2-oxopentanoate + Ammonia + NADH + H+ (R01088, EC 1.4.1.9). Catalysed by leucine dehydrogenase: ldh2.
L-Leucine <=> 4-Methyl-2-oxopentanoate. L-Leucine + 2-Oxoglutarate <=> 4-Methyl-2-oxopentanoate + L-Glutamate (R01090, EC 2.6.1.42). Catalysed by branched-chain amino acid aminotransferase: BGLY_3290, ilvK.
Butanoyl-CoA <=> Crotonoyl-CoA. Butanoyl-CoA + FAD <=> FADH2 + Crotonoyl-CoA (R01175, EC 1.3.8.1). Catalysed by butyryl-CoA dehydrogenase: acdA (BGLY_4370).
alpha-D-Glucose <=> beta-D-Glucose (R01602, EC 5.1.3.3). Catalysed by aldose 1-epimerase: BGLY_1073.
beta-D-Glucose <=> beta-D-Glucose 6-phosphate. ATP + beta-D-Glucose <=> ADP + beta-D-Glucose 6-phosphate (R01600, EC 2.7.1.2). Catalysed by glucokinase: glcK.
alpha-D-Glucose <=> alpha-D-Glucose 6-phosphate. ATP + alpha-D-Glucose <=> ADP + alpha-D-Glucose 6-phosphate (R01786, EC 2.7.1.2). Catalysed by glucokinase: glcK.
N-Acetylornithine <=> N-Acetyl-L-glutamate 5-semialdehyde. N-Acetylornithine + 2-Oxoglutarate <=> N-Acetyl-L-glutamate 5-semialdehyde + L-Glutamate (R02283, EC 2.6.1.11). Catalysed by acetylornithine/N-succinyldiaminopimelate aminotransferase: BGLY_1237.
Prunasin <=> Mandelonitrile. Prunasin + H2O <=> Mandelonitrile + D-Glucose (R02558, EC 3.2.1.21). Catalysed by beta-glucosidase: BGLY_3080, BGLY_3081, BGLY_3934.
N6-Acetyl-LL-2,6-diaminoheptanedioate <=> LL-2,6-Diaminoheptanedioate. N6-Acetyl-LL-2,6-diaminoheptanedioate + H2O <=> Acetate + LL-2,6-Diaminoheptanedioate (R02733, EC 3.5.1.47). Catalysed by N-acetyldiaminopimelate deacetylase: BGLY_1626.
(R,R)-Butane-2,3-diol <=> (R)-Acetoin. (R,R)-Butane-2,3-diol + NAD+ <=> (R)-Acetoin + NADH + H+ (R02946, EC 1.1.1.4). Catalysed by (R,R)-butanediol dehydrogenase / meso-butanediol dehydrogenase / diacetyl reductase: gutB1 (BGLY_0303), BGLY_0747; meso-butanediol dehydrogenase / (S,S)-butanediol dehydrogenase / diacetyl reductase: BGLY_1312, BGLY_2280.
Prunasin <=> Amygdalin. Prunasin + D-Glucose <=> Amygdalin + H2O (R02985, EC 3.2.1.21). Catalysed by beta-glucosidase: BGLY_3080, BGLY_3081, BGLY_3934.
(S)-3-Hydroxybutanoyl-CoA <=> Crotonoyl-CoA. (S)-3-Hydroxybutanoyl-CoA <=> Crotonoyl-CoA + H2O (R03026, EC 4.2.1.150). Catalysed by short-chain-enoyl-CoA hydratase: BGLY_2306.
(S)-2-Methylbutanoyl-CoA <=> 2-Methylbut-2-enoyl-CoA. (S)-2-Methylbutanoyl-CoA + Acceptor <=> 2-Methylbut-2-enoyl-CoA + Reduced acceptor (R03172, EC 1.3.8.1). Catalysed by butyryl-CoA dehydrogenase: acdA.
Links (S)-2-Methylbutanoyl-CoA and CoA. (S)-2-Methylbutanoyl-CoA + Enzyme N6-(dihydrolipoyl)lysine <=> CoA + [Dihydrolipoyllysine-residue (2-methylpropanoyl)transferase] S-(2-methylbutanoyl)dihydrolipoyllysine (R03174, EC 2.3.1.168). Catalysed by 2-oxoisovalerate dehydrogenase E2 component (dihydrolipoyl transacylase): bkdB (BGLY_2858).
(S,S)-Butane-2,3-diol <=> (S)-Acetoin. (S,S)-Butane-2,3-diol + NAD+ <=> (S)-Acetoin + NADH + H+ (R03707, EC 1.1.1.76). Catalysed by meso-butanediol dehydrogenase / (S,S)-butanediol dehydrogenase / diacetyl reductase: BGLY_1312, BGLY_2280.
5-Phosphoribosylamine <=> 5'-Phosphoribosylglycinamide. ATP + 5-Phosphoribosylamine + Glycine <=> ADP + Orthophosphate + 5'-Phosphoribosylglycinamide (R04144, EC 6.3.4.13). Catalysed by phosphoribosylamine---glycine ligase: purD (BGLY_0728).
5'-Phosphoribosylglycinamide <=> 5'-Phosphoribosyl-N-formylglycinamide. 10-Formyltetrahydrofolate + 5'-Phosphoribosylglycinamide <=> Tetrahydrofolate + 5'-Phosphoribosyl-N-formylglycinamide (R04325, EC 2.1.2.2). Catalysed by phosphoribosylglycinamide formyltransferase 1: purN (BGLY_0726).
5'-Phosphoribosyl-N-formylglycinamide <=> 2-(Formamido)-N1-(5'-phosphoribosyl)acetamidine. ATP + 5'-Phosphoribosyl-N-formylglycinamide + L-Glutamine + H2O <=> ADP + Orthophosphate + 2-(Formamido)-N1-(5'-phosphoribosyl)acetamidine + L-Glutamate (R04463, EC 6.3.5.3). Catalysed by phosphoribosylformylglycinamidine synthase subunit PurS: purS (BGLY_0721); phosphoribosylformylglycinamidine synthase subunit PurQ / glutaminase: purQ; phosphoribosylformylglycinamidine synthase subunit PurL: purL (BGLY_0723).
2-(Formamido)-N1-(5'-phosphoribosyl)acetamidine <=> Aminoimidazole ribotide. ATP + 2-(Formamido)-N1-(5'-phosphoribosyl)acetamidine <=> ADP + Orthophosphate + Aminoimidazole ribotide (R04208, EC 6.3.3.1). Catalysed by phosphoribosylformylglycinamidine cyclo-ligase: purM (BGLY_0725).
Aminoimidazole ribotide <=> 5-Carboxyamino-1-(5-phospho-D-ribosyl)imidazole. ATP + Aminoimidazole ribotide + HCO3- <=> ADP + Orthophosphate + 5-Carboxyamino-1-(5-phospho-D-ribosyl)imidazole (R07404, EC 6.3.4.18). Catalysed by 5-(carboxyamino)imidazole ribonucleotide synthase: purK (BGLY_0718).
5-Carboxyamino-1-(5-phospho-D-ribosyl)imidazole <=> 1-(5-Phospho-D-ribosyl)-5-amino-4-imidazolecarboxylate (R07405, EC 5.4.99.18). Catalysed by 5-(carboxyamino)imidazole ribonucleotide mutase: purE (BGLY_0717).
1-(5-Phospho-D-ribosyl)-5-amino-4-imidazolecarboxylate <=> 1-(5'-Phosphoribosyl)-5-amino-4-(N-succinocarboxamide)-imidazole. ATP + 1-(5-Phospho-D-ribosyl)-5-amino-4-imidazolecarboxylate + L-Aspartate <=> ADP + Orthophosphate + 1-(5'-Phosphoribosyl)-5-amino-4-(N-succinocarboxamide)-imidazole (R04591, EC 6.3.2.6). Catalysed by phosphoribosylaminoimidazole-succinocarboxamide synthase: purC (BGLY_0720).
1-(5'-Phosphoribosyl)-5-amino-4-(N-succinocarboxamide)-imidazole <=> 1-(5'-Phosphoribosyl)-5-amino-4-imidazolecarboxamide. 1-(5'-Phosphoribosyl)-5-amino-4-(N-succinocarboxamide)-imidazole <=> Fumarate + 1-(5'-Phosphoribosyl)-5-amino-4-imidazolecarboxamide (R04559, EC 4.3.2.2). Catalysed by adenylosuccinate lyase: purB (BGLY_0719).
1-(5'-Phosphoribosyl)-5-amino-4-imidazolecarboxamide <=> 1-(5'-Phosphoribosyl)-5-formamido-4-imidazolecarboxamide. 10-Formyltetrahydrofolate + 1-(5'-Phosphoribosyl)-5-amino-4-imidazolecarboxamide <=> Tetrahydrofolate + 1-(5'-Phosphoribosyl)-5-formamido-4-imidazolecarboxamide (R04560, EC 2.1.2.3). Catalysed by phosphoribosylaminoimidazolecarboxamide formyltransferase / IMP cyclohydrolase: purH.
N6-Acetyl-LL-2,6-diaminoheptanedioate <=> N-Acetyl-L-2-amino-6-oxopimelate. N6-Acetyl-LL-2,6-diaminoheptanedioate + 2-Oxoglutarate <=> N-Acetyl-L-2-amino-6-oxopimelate + L-Glutamate (R04467, EC 2.6.1.-). Catalysed by aminotransferase: patA (BGLY_1604).
2-Octaprenyl-6-methoxy-1,4-benzoquinone <=> 2-Octaprenyl-3-methyl-6-methoxy-1,4-benzoquinone. 2-Octaprenyl-6-methoxy-1,4-benzoquinone + S-Adenosyl-L-methionine <=> 2-Octaprenyl-3-methyl-6-methoxy-1,4-benzoquinone + S-Adenosyl-L-homocysteine (R04990). Catalysed by demethylmenaquinone methyltransferase / 2-methoxy-6-polyprenyl-1,4-benzoquinol methylase: menG.
meso-2,3-Butanediol <=> (S)-Acetoin. meso-2,3-Butanediol + NAD+ <=> (S)-Acetoin + NADH + H+ (R10504, EC 1.1.1.-). Catalysed by (R,R)-butanediol dehydrogenase / meso-butanediol dehydrogenase / diacetyl reductase: gutB1, BGLY_0747.
meso-2,3-Butanediol <=> (R)-Acetoin. meso-2,3-Butanediol + NAD+ <=> (R)-Acetoin + NADH + H+ (R10505, EC 1.1.1.-). Catalysed by meso-butanediol dehydrogenase / (S,S)-butanediol dehydrogenase / diacetyl reductase: BGLY_1312, BGLY_2280.
Links Sinigrin and Sinigrin-6-phosphate. Sinigrin + Protein N(pi)-phospho-L-histidine <=> Sinigrin-6-phosphate + Protein histidine (R13791, EC 2.7.1.-). Catalysed by beta-glucoside PTS system EIICBA component: BGLY_4591, BGLY_4604, BGLY_4680.
UDP-glucose <=> D-Glucose 1-phosphate. UTP + D-Glucose 1-phosphate <=> Diphosphate + UDP-glucose (R00289, EC 2.7.7.9). Catalysed by UTP--glucose-1-phosphate uridylyltransferase: yngB (BGLY_1300), gtaB (BGLY_4208).
D-Fructose <=> D-Fructose 6-phosphate. ATP + D-Fructose <=> ADP + D-Fructose 6-phosphate (R00760, EC 2.7.1.4). Catalysed by fructokinase: BGLY_3918, BGLY_4569.
Sucrose <=> D-Fructose. Sucrose + H2O <=> D-Fructose + D-Glucose (R00801, EC 3.2.1.20, 3.2.1.26). Catalysed by alpha-glucosidase: BGLY_3694; beta-fructofuranosidase: sacA (BGLY_4420), BGLY_4570.
(S)-3-Methyl-2-oxopentanoic acid + Enzyme N6-(lipoyl)lysine <=> [Dihydrolipoyllysine-residue (2-methylpropanoyl)transferase] S-(2-methylbutanoyl)dihydrolipoyllysine + CO2 (R04225, EC 1.2.4.4). Catalysed by 2-oxoisovalerate dehydrogenase E1 component subunit alpha: bfmBAA (BGLY_2860); 2-oxoisovalerate dehydrogenase E1 component subunit beta: bfmBAB (BGLY_2859).
Enzyme N6-(dihydrolipoyl)lysine + NAD+ <=> Enzyme N6-(lipoyl)lysine + NADH + H+ (R07618, EC 1.8.1.4). Catalysed by dihydrolipoyl dehydrogenase: BGLY_0871, pdhD, bfmBC.
Sinigrin-6-phosphate + H2O <=> Allyl isothiocyanate + Sulfate + D-Glucose 6-phosphate (R13792, EC 3.2.1.86). Catalysed by 6-phospho-beta-glucosidase: bglC1 (BGLY_0399), bglD (BGLY_2834), BGLY_4563, BGLY_4590, bglH (BGLY_4603), bglA (BGLY_4679).

Other genes on the map:
nos (BGLY_0801): nitric oxide synthase Nos [K00491; EC 1.14.14.47]
plsX (BGLY_1805): Phosphate acyltransferase [K03621; EC 2.3.1.274]
BGLY_4218: N-acetylglucosaminidase [K23989; EC 3.2.1.96]

Modules complete in this genome:
Valine/isoleucine biosynthesis, pyruvate => valine / 2-oxobutanoate => isoleucine (M00019)
Cysteine biosynthesis, serine => cysteine (M00021)
Shikimate pathway, phosphoenolpyruvate + erythrose-4P => chorismate (M00022)
Riboflavin biosynthesis, plants and bacteria, GTP => riboflavin/FMN/FAD (M00125)
C10-C20 isoprenoid biosynthesis, bacteria (M00364)
Histidine biosynthesis, PRPP => histidine (M00026)
Glyoxylate cycle (M00012)
Menaquinone biosynthesis, chorismate (+ polyprenyl-PP) => menaquinol (M00116)
Pantothenate biosynthesis, valine/L-aspartate => pantothenate (M00119)
Threonine biosynthesis, aspartate => homoserine => threonine (M00018)
C5 isoprenoid biosynthesis, non-mevalonate pathway (M00096)
Leucine biosynthesis, 2-oxoisovalerate => 2-oxoisocaproate (M00432)
Siroheme biosynthesis, glutamyl-tRNA => siroheme (M00846)

Related pathways:
Glycolysis / Gluconeogenesis; Citrate cycle (TCA cycle); Pentose phosphate pathway; Ascorbate and aldarate metabolism; Ubiquinone and other terpenoid-quinone biosynthesis; Arginine biosynthesis; Purine metabolism; Alanine, aspartate and glutamate metabolism; Glycine, serine and threonine metabolism; Monobactam biosynthesis; Cysteine and methionine metabolism; Valine, leucine and isoleucine degradation; Valine, leucine and isoleucine biosynthesis; Lysine biosynthesis; Penicillin and cephalosporin biosynthesis; Carbapenem biosynthesis; Histidine metabolism; Tryptophan metabolism; Phenylalanine, tyrosine and tryptophan biosynthesis; Novobiocin biosynthesis; Cyanoamino acid metabolism; Starch and sucrose metabolism; Streptomycin biosynthesis; Glycerophospholipid metabolism; alpha-Linolenic acid metabolism; Glyoxylate and dicarboxylate metabolism; Butanoate metabolism; Riboflavin metabolism; Pantothenate and CoA biosynthesis; Porphyrin metabolism; Terpenoid backbone biosynthesis; Biosynthesis of various antibiotics; Biosynthesis of various plant secondary metabolites; Biosynthesis of siderophore group nonribosomal peptides
